One subsystem of Gut microbiome atlas model msp_0153, a genome-scale metabolic model of Erysipelatoclostridium ramosum (metagenomic species pangenome msp_0153): 47 reactions.
The model file names no subsystems; reactions are grouped by the subsystem or pathway that their identifiers have in BiGG, VMH, KEGG or MetaCyc, so a group may be only a fragment of its pathway.

- ATP + Acetyl-CoA + H2CO3 ⇌ ADP + Phosphate + H+ + Malonyl-CoA in the cytosol. Acetyl-CoA:carbon-dioxide ligase (ADP-forming) (EC 6.4.1.2), no gene assigned.
- Malonyl-CoA + ACP ⇌ CoA + Malonyl-acyl-carrierprotein- in the cytosol. malonyl-ACP:[acyl-carrier-protein] transferase (EC 2.3.1.0, 2.3.1.39, 2.3.1.85, 2.3.1.86), no gene assigned.
- H+ + Octanoyl-ACP + Malonyl-acyl-carrierprotein- → CO2 + 3-oxodecanoyl-acp + ACP in the cytosol. Octanoyl-[acyl-carrier protein]:malonyl-[acyl-carrier-protein] (EC 2.3.1.41, 2.3.1.85, 2.3.1.86, 2.3.1.179, 2.3.1.180), no gene assigned.
- NADPH + H+ + 3-oxodecanoyl-acp → NADP + (R)-3-Hydroxydecanoyl-[acyl-carrier protein] in the cytosol. (3R)-3-Hydroxydecanoyl-[acyl-carrier-protein]:NADP+ oxidoreductase (EC 1.1.1.100, 2.3.1.85, 2.3.1.86), no gene assigned.
- (R)-3-Hydroxydecanoyl-[acyl-carrier protein] ⇌ H2O + (2E)-Decenoyl-[acp] in the cytosol. (3R)-3-Hydroxybutanoyl-[acyl-carrier-protein] hydro-lyase (EC 2.3.1.85, 2.3.1.86, 4.2.1.58, 4.2.1.60, 4.2.1.61), no gene assigned.
- NADH + H+ + (2E)-Decenoyl-[acp] → NAD + Decanoyl-ACP in the cytosol. Decanoyl-[acyl-carrier protein]:malonyl-CoA (EC 1.3.1.9, 2.3.1.86), no gene assigned.
- H+ + Decanoyl-ACP + Malonyl-acyl-carrierprotein- → CO2 + 3-oxododecanoyl-acp + ACP in the cytosol. Decanoyl-[acyl-carrier protein]:malonyl-[acyl-carrier-protein] (EC 2.3.1.41, 2.3.1.85, 2.3.1.86, 2.3.1.179, 2.3.1.180), no gene assigned.
- NADPH + H+ + 3-oxododecanoyl-acp → NADP + D-3-Hydroxydodecanoyl-[acp] in the cytosol. (3R)-3-Hydroxydodecanoyl-[acyl-carrier-protein]:NADP+ oxidoreductase (EC 1.1.1.100, 2.3.1.85, 2.3.1.86), no gene assigned.
- D-3-Hydroxydodecanoyl-[acp] ⇌ H2O + (2E)-Dodecenoyl-[acp] in the cytosol. (3R)-3-Hydroxybutanoyl-[acyl-carrier-protein] hydro-lyase (EC 2.3.1.85, 2.3.1.86, 4.2.1.58, 4.2.1.60, 4.2.1.61), no gene assigned.
- NADH + H+ + (2E)-Dodecenoyl-[acp] → NAD + Dodecanoyl-ACP in the cytosol. Dodecanoyl-[acyl-carrier protein]:malonyl-CoA (EC 1.3.1.9, 2.3.1.86), no gene assigned.
- H+ + Dodecanoyl-ACP + Malonyl-acyl-carrierprotein- → CO2 + 3-oxotetradecanoyl-acp + ACP in the cytosol. dodecanoyl-[acyl-carrier-protein]:malonyl-[acyl-carrier-protein] (EC 2.3.1.41, 2.3.1.85, 2.3.1.86, 2.3.1.179, 2.3.1.180), no gene assigned.
- NADPH + H+ + 3-oxotetradecanoyl-acp → NADP + HMA in the cytosol. (3R)-3-Hydroxytetradecanoyl-[acyl-carrier-protein]:NADP+ (EC 1.1.1.100, 2.3.1.85, 2.3.1.86), no gene assigned.
- HMA ⇌ H2O + (2E)-Tetradecenoyl-[acp] in the cytosol. (3R)-3-Hydroxypalmitoyl-[acyl-carrier-protein] hydro-lyase (EC 2.3.1.85, 2.3.1.86, 4.2.1.61), no gene assigned.
- NADH + H+ + (2E)-Tetradecenoyl-[acp] → NAD + Myristoyl-ACP in the cytosol. Tetradecanoyl-[acyl-carrier protein]:malonyl-CoA (EC 1.3.1.9, 2.3.1.86), no gene assigned.
- H+ + Myristoyl-ACP + Malonyl-acyl-carrierprotein- → CO2 + 3-oxohexadecanoyl-acp + ACP in the cytosol. Tetradecanoyl-[acyl-carrier protein]:malonyl-[acyl-carrier-protein] (EC 2.3.1.41, 2.3.1.85, 2.3.1.86, 2.3.1.179, 2.3.1.180), no gene assigned.
- NADPH + H+ + 3-oxohexadecanoyl-acp → NADP + R-3-hydroxypalmitoyl-acyl-carrierprotein- in the cytosol. (3R)-3-Hydroxypalmitoyl-[acyl-carrier-protein]:NADP+ oxidoreductase (EC 1.1.1.100, 2.3.1.85, 2.3.1.86), no gene assigned.
- R-3-hydroxypalmitoyl-acyl-carrierprotein- ⇌ H2O + (2E)-Hexadecenoyl-[acp] in the cytosol. (3R)-3-Hydroxypalmitoyl-[acyl-carrier-protein] hydro-lyase (EC 2.3.1.85, 2.3.1.86, 4.2.1.61), no gene assigned.
- NADH + H+ + (2E)-Hexadecenoyl-[acp] → NAD + hexadecanoyl-acp in the cytosol. Hexadecanoyl-[acyl-carrier protein]:malonyl-CoA (EC 1.3.1.9, 2.3.1.86), no gene assigned.
- H2O + hexadecanoyl-acp → H+ + Palmitate + ACP in the cytosol. Oleoyl-[acyl-carrier-protein] hydrolase (EC 2.3.1.85, 3.1.2.14), no gene assigned.
- ATP + CoA + H+ + Palmitate → PPi + AMP + Palmitoyl-CoA in the cytosol. Palmitate:CoA ligase (AMP-forming) (EC 6.2.1.3), no gene assigned.
- Acetyl-CoA + ACP ⇌ CoA + Acetyl-ACP in the cytosol. acetyl-CoA:[acyl-carrier-protein] S-acetyltransferase (EC 2.3.1.179, 2.3.1.180, 2.3.1.38, 2.3.1.41, 2.3.1.85, 2.3.1.86), no gene assigned.
- H+ + Malonyl-acyl-carrierprotein- + Acetyl-ACP → CO2 + Acetoacetyl-ACP + ACP in the cytosol. Acyl-[acyl-carrier-protein]:malonyl-[acyl-carrier-protein] (EC 2.3.1.41, 2.3.1.85, 2.3.1.86, 2.3.1.179, 2.3.1.180), no gene assigned.
- NADP + (R)-3-Hydroxybutanoyl-[acyl-carrier protein] ⇌ NADPH + H+ + Acetoacetyl-ACP in the cytosol. (3R)-3-Hydroxybutanoyl-[acyl-carrier protein]:NADP+ oxidoreductase (EC 1.1.1.100, 2.3.1.85, 2.3.1.86), no gene assigned.
- NADPH + H+ + (2E)-Hexadecenoyl-[acp] → NADP + hexadecanoyl-acp in the cytosol. Hexadecanoyl-[acyl-carrier protein:malonyl-CoA (EC 1.3.1.10, 2.3.1.85), no gene assigned.
- H2O + Myristoyl-ACP → H+ + Myristic acid + ACP in the cytosol. fatty-acyl-ACP hydrolase (EC 3.1.2.14), no gene assigned.
- NADPH + H+ + (2E)-Tetradecenoyl-[acp] → NADP + Myristoyl-ACP in the cytosol. Tetradecanoyl-[acyl-carrier protein]:malonyl-CoA (EC 1.3.1.10, 2.3.1.85), no gene assigned.
- H2O + Dodecanoyl-ACP → H+ + ddca + ACP in the cytosol. Dodecanoyl-[acyl-carrier-protein] hydrolase (EC 3.1.2.21, 3.1.2.14), no gene assigned.
- NADPH + H+ + (2E)-Dodecenoyl-[acp] → NADP + Dodecanoyl-ACP in the cytosol. Dodecanoyl-[acyl-carrier protein]: malonyl-CoA (EC 1.3.1.10, 2.3.1.85), no gene assigned.
- H2O + Decanoyl-ACP → H+ + Decanoate + ACP in the cytosol. fatty-acyl-ACP hydrolase (EC 3.1.2.14, 3.1.2.-), no gene assigned.
- NADPH + H+ + (2E)-Decenoyl-[acp] → NADP + Decanoyl-ACP in the cytosol. Decanoyl-[acyl-carrier protein]:malonyl-CoA (EC 1.3.1.10, 2.3.1.85), no gene assigned.
- H+ + Butyryl-ACP + Malonyl-acyl-carrierprotein- → CO2 + 3-Oxohexanoyl-[acp] + ACP in the cytosol. butyryl-[acyl-carrier protein]:malonyl-[acyl-carrier-protein] (EC 2.3.1.41, 2.3.1.85, 2.3.1.86, 2.3.1.179, 2.3.1.180), no gene assigned.
- NADPH + H+ + 3-Oxohexanoyl-[acp] → NADP + D-3-Hydroxyhexanoyl-[acp] in the cytosol. (3R)-3-Hydroxyhexanoyl-[acyl-carrier-protein]:NADP+ oxidoreductase (EC 1.1.1.100, 2.3.1.85, 2.3.1.86), no gene assigned.
- D-3-Hydroxyhexanoyl-[acp] ⇌ H2O + (2E)-Hexenoyl-[acp] in the cytosol. (3R)-3-Hydroxybutanoyl-[acyl-carrier-protein] hydro-lyase (EC 2.3.1.85, 2.3.1.86, 4.2.1.58), no gene assigned.
- NADH + H+ + (2E)-Hexenoyl-[acp] → NAD + Hexanoyl-ACP in the cytosol. Hexanoyl-[acyl-carrier protein]:malonyl-CoA (EC 1.3.1.9, 2.3.1.86), no gene assigned.
- H+ + Hexanoyl-ACP + Malonyl-acyl-carrierprotein- → CO2 + 3-oxooctanoyl-acp + ACP in the cytosol. hexanoyl-[acyl-carrier protein]:malonyl-[acyl-carrier-protein] (EC 2.3.1.41, 2.3.1.85, 2.3.1.86, 2.3.1.179, 2.3.1.180), no gene assigned.
- NADPH + H+ + 3-oxooctanoyl-acp → NADP + (R)-3-Hydroxyoctanoyl-[acyl-carrier protein] in the cytosol. (3R)-3-Hydroxyoctanoyl-[acyl-carrier-protein]:NADP+ oxidoreductase (EC 1.1.1.100, 2.3.1.85, 2.3.1.86), no gene assigned.
- (R)-3-Hydroxyoctanoyl-[acyl-carrier protein] ⇌ H2O + (2E)-Octenoyl-[acp] in the cytosol. (3R)-3-Hydroxybutanoyl-[acyl-carrier-protein] hydro-lyase (EC 2.3.1.85, 2.3.1.86, 4.2.1.58, 4.2.1.59, 4.2.1.61), no gene assigned.
- NADH + H+ + (2E)-Octenoyl-[acp] → NAD + Octanoyl-ACP in the cytosol. Octanoyl-[acyl-carrier protein]:malonyl-CoA (EC 1.3.1.9, 2.3.1.86), no gene assigned.
- H2O + Octanoyl-ACP → H+ + octanoate + ACP in the cytosol. fatty-acyl-ACP hydrolase (EC 3.1.2.14, 3.1.2.-), no gene assigned.
- NADPH + H+ + (2E)-Octenoyl-[acp] → NADP + Octanoyl-ACP in the cytosol. Octanoyl-[acyl-carrier protein]:malonyl-CoA (EC 1.3.1.10, 2.3.1.85), no gene assigned.
- NADPH + H+ + (2E)-Hexenoyl-[acp] → NADP + Hexanoyl-ACP in the cytosol. Hexanoyl-[acyl-carrier protein]:oxoacyl- and enoyl-reducing and (EC 1.3.1.10, 2.3.1.85), no gene assigned.
- (R)-3-Hydroxybutanoyl-[acyl-carrier protein] ⇌ H2O + But-2-enoyl-[acyl-carrier protein] in the cytosol. (3R)-3-Hydroxybutanoyl-[acyl-carrier-protein] hydro-lyase (EC 4.2.1.58), no gene assigned.
- NADH + H+ + But-2-enoyl-[acyl-carrier protein] → NAD + Butyryl-ACP in the cytosol. Butyryl-[acyl-carrier protein]:malonyl-CoA (EC 1.3.1.9, 2.3.1.86), no gene assigned.
- NADPH + H+ + But-2-enoyl-[acyl-carrier protein] → NADP + Butyryl-ACP in the cytosol. Butyryl-[acyl-carrier protein]:malonyl-CoA (EC 1.3.1.10), no gene assigned.
- NADPH + H+ + 3-Oxostearoyl-[acp] → NADP + 3-Hydroxystearoyl-[acp] in the cytosol. 3oxoacyl-acp reductase (c18:0) (EC 1.1.1.100), no gene assigned.
- H2O + (2E)-Octadecenoyl-[acp] → 3-Hydroxystearoyl-[acp] in the cytosol. 3hydroxyacyl-acp dehydratase (c18:0) (EC 4.2.1.-), no gene assigned.
- NADH + H+ + (2E)-Octadecenoyl-[acp] → NAD + Stearoyl-[acyl-carrier protein] in the cytosol. rxn07579 (EC 1.3.1.-), no gene assigned.

Subsystem: Fatty acid biosynthesis